One subsystem of Fischerella-sp-NIES-3754 (paromita98/RECONSTRUCTION-OF-GENOME-SCALE-METABOLIC-MODEL), a genome-scale metabolic model of an organism or community that the file does not name: 25 reactions and 8 genes.

- NADP + R-3-hydroxypalmitoyl-acyl-carrierprotein- <-> H+ + NADPH + 3-oxohexadecanoyl-acp in the cytosol. (3R)-3-Hydroxypalmitoyl-[acyl-carrier-protein]:NADP+ oxidoreductase (EC 1.1.1.100), encoded by NZ_AP017305_1_1519689_1518958.
- NADP + D-3-Hydroxyhexanoyl-[acp] <-> H+ + NADPH + 3-Oxohexanoyl-[acp] in the cytosol. (3R)-3-Hydroxyhexanoyl-[acyl-carrier-protein]:NADP+ oxidoreductase (EC 1.1.1.100), encoded by NZ_AP017305_1_1519689_1518958.
- NADP + (R)-3-Hydroxybutanoyl-[acyl-carrier protein] <-> H+ + NADPH + Acetoacetyl-ACP in the cytosol. (3R)-3-Hydroxybutanoyl-[acyl-carrier protein]:NADP+ oxidoreductase (EC 1.1.1.100), encoded by NZ_AP017305_1_1519689_1518958.
- NADP + D-3-Hydroxydodecanoyl-[acp] <-> H+ + NADPH + 3-oxododecanoyl-acp in the cytosol. (3R)-3-Hydroxydodecanoyl-[acyl-carrier-protein]:NADP+ oxidoreductase (EC 1.1.1.100), encoded by NZ_AP017305_1_1519689_1518958.
- NADP + (R)-3-Hydroxyoctanoyl-[acyl-carrier protein] <-> H+ + NADPH + 3-oxooctanoyl-acp in the cytosol. (3R)-3-Hydroxyoctanoyl-[acyl-carrier-protein]:NADP+ oxidoreductase (EC 1.1.1.100), encoded by NZ_AP017305_1_1519689_1518958.
- NADP + HMA <-> H+ + NADPH + 3-oxotetradecanoyl-acp in the cytosol. (3R)-3-Hydroxytetradecanoyl-[acyl-carrier-protein]:NADP+ oxidoreductase (EC 1.1.1.100), encoded by NZ_AP017305_1_1519689_1518958.
- H+ + Octanoyl-ACP + Malonyl-acyl-carrierprotein- -> CO2 + 3-oxodecanoyl-acp + ACP in the cytosol. Octanoyl-[acyl-carrier protein]:malonyl-[acyl-carrier-protein] C-acyltransferase (decarboxylating) (EC 2.3.1.179, 2.3.1.41), encoded by NZ_AP017305_1_3548703_3549665 or NZ_AP017305_1_521563_522789.
- H+ + NADPH + 3-oxodecanoyl-acp -> NADP + (R)-3-Hydroxydecanoyl-[acyl-carrier protein] in the cytosol. (3R)-3-Hydroxydecanoyl-[acyl-carrier-protein]:NADP+ oxidoreductase (EC 1.1.1.100), encoded by NZ_AP017305_1_1519689_1518958.
- H+ + Myristoyl-ACP + Malonyl-acyl-carrierprotein- -> CO2 + 3-oxohexadecanoyl-acp + ACP in the cytosol. Tetradecanoyl-[acyl-carrier protein]:malonyl-[acyl-carrier-protein] C-acyltransferase (decarboxylating) (EC 2.3.1.179, 2.3.1.41), encoded by NZ_AP017305_1_3548703_3549665 or NZ_AP017305_1_521563_522789.
- H+ + Dodecanoyl-ACP + Malonyl-acyl-carrierprotein- -> CO2 + 3-oxotetradecanoyl-acp + ACP in the cytosol. dodecanoyl-[acyl-carrier-protein]:malonyl-[acyl-carrier-protein] C-acyltransferase (decarboxylating) (EC 2.3.1.179, 2.3.1.41), encoded by NZ_AP017305_1_3548703_3549665 or NZ_AP017305_1_521563_522789.
- H+ + Butyryl-ACP + Malonyl-acyl-carrierprotein- -> CO2 + 3-Oxohexanoyl-[acp] + ACP in the cytosol. butyryl-[acyl-carrier protein]:malonyl-[acyl-carrier-protein] C-acyltransferase (decarboxylating) (EC 2.3.1.179, 2.3.1.41), encoded by NZ_AP017305_1_3548703_3549665 or NZ_AP017305_1_521563_522789.
- H+ + Malonyl-acyl-carrierprotein- + Acetyl-ACP -> CO2 + Acetoacetyl-ACP + ACP in the cytosol. Acyl-[acyl-carrier-protein]:malonyl-[acyl-carrier-protein] C-acyltransferase (decarboxylating) (EC 2.3.1.179, 2.3.1.41), encoded by NZ_AP017305_1_3548703_3549665 or NZ_AP017305_1_521563_522789.
- H+ + Decanoyl-ACP + Malonyl-acyl-carrierprotein- -> CO2 + 3-oxododecanoyl-acp + ACP in the cytosol. Decanoyl-[acyl-carrier protein]:malonyl-[acyl-carrier-protein] C-acyltransferase (decarboxylating) (EC 2.3.1.179, 2.3.1.41), encoded by NZ_AP017305_1_3548703_3549665 or NZ_AP017305_1_521563_522789.
- H+ + Hexanoyl-ACP + Malonyl-acyl-carrierprotein- -> CO2 + 3-oxooctanoyl-acp + ACP in the cytosol. hexanoyl-[acyl-carrier protein]:malonyl-[acyl-carrier-protein] C-acyltransferase (decarboxylating) (EC 2.3.1.179, 2.3.1.41), encoded by NZ_AP017305_1_3548703_3549665 or NZ_AP017305_1_521563_522789.
- H2O + Dodecanoyl-ACP -> H+ + ACP + ddca in the cytosol. Dodecanoyl-[acyl-carrier-protein] hydrolase (EC 3.1.2.21), encoded by NZ_AP017305_1_312287_314530 or NZ_AP017305_1_3843273_3845672 or NZ_AP017305_1_404205_401965 or NZ_AP017305_1_4783329_4780885 or NZ_AP017305_1_504174_506792.
- H+ + NADPH + 3-oxo-cis-dodec-5-enoyl-[acyl-carrier protein] <-> NADP + (R)-3-hydroxy-cis-dodec-5-enoyl-[acyl-carrier protein] in the cytosol. 3-oxoacyl-[acyl-carrier-protein] reductase (n-C12:1) (EC 1.1.1.100), encoded by NZ_AP017305_1_1519689_1518958.
- H+ + NADPH + 3-oxo-cis-myristol-7-eoyl-[acyl-carrier protein] <-> NADP + (R)-3-hydroxy-cis-myristol-7-eoyl-[acyl-carrier protein] in the cytosol. 3-oxoacyl-[acyl-carrier-protein] reductase (n-C14:1) (EC 1.1.1.100), encoded by NZ_AP017305_1_1519689_1518958.
- H+ + NADPH + 3-oxo-cis-palm-9-eoyl-[acyl-carrier protein] <-> NADP + (R)-3-hydroxy-cis-palm-9-eoyl-[acyl-carrier protein] in the cytosol. 3-oxoacyl-[acyl-carrier-protein] reductase (n-C16:1) (EC 1.1.1.100), encoded by NZ_AP017305_1_1519689_1518958.
- H+ + NADPH + 3-Oxooctadecanoyl-[acyl-carrier protein] <-> NADP + R-3-Hydroxyoctadecanoyl-acyl-carrierprotein- in the cytosol. 3-oxoacyl-[acyl-carrier-protein] reductase (n-C18:0) (EC 1.1.1.100), encoded by NZ_AP017305_1_1519689_1518958.
- H+ + NADPH + 3-oxo-cis-vacc-11-enoyl-[acyl-carrier protein] <-> NADP + (R)-3-hydroxy-cis-vacc-11-enoyl-[acyl-carrier protein] in the cytosol. 3-oxoacyl-[acyl-carrier-protein] reductase (n-C18:1) (EC 1.1.1.100), encoded by NZ_AP017305_1_1519689_1518958.
- H2O + Decanoyl-ACP -> H+ + ACP + Decanoate in the cytosol. fatty-acyl-ACP hydrolase (EC 3.1.2.14), no gene assigned.
- H2O + Myristoyl-ACP -> H+ + ACP + Myristic acid in the cytosol. fatty-acyl-ACP hydrolase (EC 3.1.2.14), no gene assigned.
- H2O + Octanoyl-ACP -> H+ + ACP + octanoate in the cytosol. fatty-acyl-ACP hydrolase (EC 3.1.2.14), no gene assigned.
- H2O + Octadecanoyl-ACP -> H+ + ACP + ocdca in the cytosol. fatty-acyl-ACP hydrolase (EC 3.1.2.14), no gene assigned.
- H2O + Stearoyl-[acyl-carrier protein] -> H+ + ACP + ocdca in the cytosol. RXN-9548 (EC 3.1.2.14), no gene assigned.

Subsystem: petroselinate biosynthesis